One subsystem of EMBL GEMs Escherichia coli UMN026, a genome-scale metabolic model of Escherichia coli UMN026: 4 reactions and 9 genes.
The model file names no subsystems; reactions are grouped by the subsystem or pathway that their identifiers have in BiGG, VMH, KEGG or MetaCyc, so a group may be only a fragment of its pathway.

1. NAD:FAD oxidoreductase
   FADH2 + 2 NAD+ + Ferredoxin (reduced form 4:2) ⇌ FAD + 2 NADH + Ferredoxin (oxidized form 4:2)  (cytosol)
   Genes: YP_002410821.1 and YP_002410822.1

2. Cytochrome b Cytochrome c electron transfer
   Ferrocytochrome c C42H53FeN8O6S2 + Ferricytochrome c ⇌ Ferricytochrome b + Ferrocytochrome C  (cytosol)
   Genes: YP_002414666.1

3. Cytochrome b Menaquinone oxidoreductase
   Menaquinol 8 [cytosol] + 2 Ferricytochrome b [cytosol] → Menaquinone 8 [cytosol] + 2 H+ [periplasm] + 2 Ferrocytochrome c C42H53FeN8O6S2 [cytosol]
   Genes: YP_002412687.1

4. Hydrogenase (menaquinone8: 2 protons)
   2 H+ [cytosol] + H2 [cytosol] + Menaquinone 8 [cytosol] → Menaquinol 8 [cytosol] + 2 H+ [extracellular space]
   Genes: (YP_002414140.1 and YP_002414143.1) or (YP_002411915.1 and YP_002411916.1 and YP_002411917.1)

Genes: YP_002414666.1, YP_002412687.1, YP_002414140.1, YP_002414143.1, YP_002411915.1, YP_002411916.1, YP_002411917.1, YP_002410821.1, YP_002410822.1

Subsystem: Energy Metabolism